AGORA 1.03 Odoribacter splanchnicus 1651/6, DSM 20712: Cell wall biosynthesis
Organism: Odoribacter splanchnicus 1651/6, DSM 20712
41 reactions and 22 genes.

- 45 D-alanine + 45 ATP + Prenol-45n teichoic acid -> 45 AMP + 45 Water + 45 Diphosphate + Prenol-45n teichoic acid-alanine substituted in the cytosol. D-alanine-polyphosphoribitol ligase, encoded by 709991.5.peg.1568.
- Acetyl-CoA + D-Glucosamine 1-phosphate -> N-Acetyl-D-glucosamine 1-phosphate + Coenzyme A + proton in the cytosol. glucosamine-1-phosphate N-acetyltransferase (EC 2.3.1.157, 2.3.1.4), no gene assigned.
- ATP + Ammonium + Undecaprenyl-diphospho-N-acetylmuramoyl-(N-acetylglucosamine)-L-alanyl-D-glutamyl-L-lysyl-D-alanyl-D-alanine -> ADP + proton + hydrogenphosphate + Undecaprenyl-diphospho-N-acetylmuramoyl-(N-acetylglucosamine)-L-alanyl-D-glutaminyl-L-lysyl-D-alanyl-D-alanine in the cytosol. glutamine synthetase (uaaAgld) (EC 6.3.1.2), encoded by 709991.5.peg.2983.
- D-Glucosamine 1-phosphate <-> D-Glucosamine 6-phosphate in the cytosol. phosphoglucosamine mutase (EC 5.4.2.10), encoded by 709991.5.peg.1950.
- Prenol-45n teichoic acid + 45 UDPglucose <-> 45 proton + Prenol-45n teichoic acid-glucose substituted + 45 UDP in the cytosol. Polyglycerol-phosphate alpha-glucosyltransferase, encoded by 709991.5.peg.296 or 709991.5.peg.984.
- dTDP-4-dehydro-6-deoxy-alpha-D-glucose(2-) -> dTDP-4-dehydro-6-deoxy-L-mannose(2-) in the cytosol. DTDP-4-Dehydrorhamnose 3, 5-Epimerase (EC 5.1.3.13), encoded by 709991.5.peg.973 or 709991.5.peg.3234 or 709991.5.peg.3209.
- Myristoyllipoteichoic acid (n=24), linked, unsubstituted + 24 UDPglucose <-> 24 proton + Myristoyllipoteichoic acid (n=24), linked, glucose substituted + 24 UDP in the cytosol. Myristoyl-lipoteichoic acid synthesis n=24 linked glucose substituted, encoded by 709991.5.peg.296 or 709991.5.peg.984.
- Palmitoyllipoteichoic acid (n=24), linked, unsubstituted + 24 UDPglucose <-> 24 proton + Palmitoyllipoteichoic acid (n=24), linked, glucose substituted + 24 UDP in the cytosol. Palmitoyl-lipoteichoic acid synthesis n=24 linked glucose substituted, encoded by 709991.5.peg.296 or 709991.5.peg.984.
- Stearoyllipoteichoic acid (n=24), linked, unsubstituted + 24 UDPglucose <-> 24 proton + Stearoyllipoteichoic acid (n=24), linked, glucose substituted + 24 UDP in the cytosol. Stearoyl-lipoteichoic acsd synthesis n=24 linked glucose substituted, encoded by 709991.5.peg.296 or 709991.5.peg.984.
- Anteisopentadecanoyllipoteichoic acid (n=24), linked, unsubstituted + 24 UDPglucose <-> Anteisopentadecanoyllipoteichoic acid (n=24), linked, glucose substituted + 24 proton + 24 UDP in the cytosol. Anteisopentadecanoyl-lipoteichoic acid synthesis n=24 linked glucose substituted, encoded by 709991.5.peg.296 or 709991.5.peg.984.
- Anteisoheptadecanoyllipoteichoic acid (n=24), linked, unsubstituted + 24 UDPglucose <-> Anteisoheptadecanoyllipoteichoic acid (n=24), linked, glucose substituted + 24 proton + 24 UDP in the cytosol. Anteisoheptadecanoyl-lipoteichoic acid synthesis n=24 linked glucose substituted, encoded by 709991.5.peg.296 or 709991.5.peg.984.
- Isotetradecanoyllipoteichoic acid (n=24), linked, unsubstituted + 24 UDPglucose <-> 24 proton + Isotetradecanoyllipoteichoic acid (n=24), linked, glucose substituted + 24 UDP in the cytosol. Isotetradecanoyl-lipoteichoic acid synthesis n=24 linked glucose substituted, encoded by 709991.5.peg.296 or 709991.5.peg.984.
- Isopentadecanoyllipoteichoic acid (n=24), linked, unsubstituted + 24 UDPglucose <-> 24 proton + Isopentadecanoyllipoteichoic acid (n=24), linked, glucose substituted + 24 UDP in the cytosol. Isopentadecanoyl-lipoteichoic acid synthesis n=24 linked glucose substituted, encoded by 709991.5.peg.296 or 709991.5.peg.984.
- Isohexadecanoyllipoteichoic acid (n=24), linked, unsubstituted + 24 UDPglucose <-> 24 proton + Isohexadecanoyllipoteichoic acid (n=24), linked, glucose substituted + 24 UDP in the cytosol. Isohexadecanoyl-lipoteichoic acid synthesis n=24 linked glucose substituted, encoded by 709991.5.peg.296 or 709991.5.peg.984.
- Isoheptadecanoyllipoteichoic acid (n=24), linked, unsubstituted + 24 UDPglucose <-> 24 proton + Isoheptadecanoyllipoteichoic acid (n=24), linked, glucose substituted + 24 UDP in the cytosol. Isoheptadecanoyl-lipoteichoic acid synthesis n=24 linked glucose substituted, encoded by 709991.5.peg.296 or 709991.5.peg.984.
- Myristoyllipoteichoic acid (n=24), linked, unsubstituted + 24 UDP-N-acetyl-alpha-D-glucosamine(2-) <-> 24 proton + Myristoyllipoteichoic acid (n=24), linked, N-acetyl-D-glucosamine + 24 UDP in the cytosol. myristoyl-lipoteichoic acid synthesis (n=24), linked, N-acetylglucosamine substituted, encoded by 709991.5.peg.975.
- Palmitoyllipoteichoic acid (n=24), linked, unsubstituted + 24 UDP-N-acetyl-alpha-D-glucosamine(2-) <-> 24 proton + Palmitoyllipoteichoic acid (n=24), linked, N-acetyl-D-glucosamine + 24 UDP in the cytosol. palmitoyl-lipoteichoic acid synthesis (n=24), linked, N-acetylglucosamine substituted, encoded by 709991.5.peg.975.
- Stearoyllipoteichoic acid (n=24), linked, unsubstituted + 24 UDP-N-acetyl-alpha-D-glucosamine(2-) <-> 24 proton + Stearoyllipoteichoic acid (n=24), linked, N-acetyl-D-glucosamine + 24 UDP in the cytosol. stearoyl-lipoteichoic acid synthesis (n=24), linked, N-acetylglucosamine substituted, encoded by 709991.5.peg.975.
- Anteisopentadecanoyllipoteichoic acid (n=24), linked, unsubstituted + 24 UDP-N-acetyl-alpha-D-glucosamine(2-) <-> Anteisopentadecanoyllipoteichoic acid (n=24), linked, N-acetyl-D-glucosamine + 24 proton + 24 UDP in the cytosol. anteisopentadecanoyl-lipoteichoic acid synthesis (n=24), linked, N-acetylglucosamine substituted, encoded by 709991.5.peg.975.
- Anteisoheptadecanoyllipoteichoic acid (n=24), linked, unsubstituted + 24 UDP-N-acetyl-alpha-D-glucosamine(2-) <-> Anteisoheptadecanoyllipoteichoic acid (n=24), linked, N-acetyl-D-glucosamine + 24 proton + 24 UDP in the cytosol. anteisoheptadecanoyl-lipoteichoic acid synthesis (n=24), linked, N-acetylglucosamine substituted, encoded by 709991.5.peg.975.
- Isotetradecanoyllipoteichoic acid (n=24), linked, unsubstituted + 24 UDP-N-acetyl-alpha-D-glucosamine(2-) <-> 24 proton + Isotetradecanoyllipoteichoic acid (n=24), linked, N-acetyl-D-glucosamine + 24 UDP in the cytosol. isotetradecanoyl-lipoteichoic acid synthesis (n=24), linked, N-acetylglucosamine substituted, encoded by 709991.5.peg.975.
- Isopentadecanoyllipoteichoic acid (n=24), linked, unsubstituted + 24 UDP-N-acetyl-alpha-D-glucosamine(2-) <-> 24 proton + Isopentadecanoyllipoteichoic acid (n=24), linked, N-acetyl-D-glucosamine + 24 UDP in the cytosol. isopentadecanoyl-lipoteichoic acid synthesis (n=24), linked, N-acetylglucosamine substituted, encoded by 709991.5.peg.975.
- Isohexadecanoyllipoteichoic acid (n=24), linked, unsubstituted + 24 UDP-N-acetyl-alpha-D-glucosamine(2-) <-> 24 proton + Isohexadecanoyllipoteichoic acid (n=24), linked, N-acetyl-D-glucosamine + 24 UDP in the cytosol. isohexadecanoyl-lipoteichoic acid synthesis (n=24), linked, N-acetylglucosamine substituted, encoded by 709991.5.peg.975.
- Isoheptadecanoyllipoteichoic acid (n=24), linked, unsubstituted + 24 UDP-N-acetyl-alpha-D-glucosamine(2-) <-> 24 proton + Isoheptadecanoyllipoteichoic acid (n=24), linked, N-acetyl-D-glucosamine + 24 UDP in the cytosol. isoheptadecanoyl-lipoteichoic acid synthesis (n=24), linked, N-acetylglucosamine substituted, encoded by 709991.5.peg.975.
- 45 UDP-N-acetyl-D-galactosamine(2-) + 45 UDP-D-glucuronate <-> 45 proton + teichuronic acid (GlcA + GalNac, 45 repeating unit) + 45 UDP + 45 UMP in the cytosol. teichuronic acid n=45 unlinked GalNAc-GlcA repeated, encoded by 709991.5.peg.130.
- proton + Nicotinamide adenine dinucleotide phosphate - reduced + UDP-N-acetyl-3-O-(1-carboxyvinyl)-D-glucosamine -> Nicotinamide adenine dinucleotide phosphate + UDP-N-acetylmuramate in the cytosol. UDP-N-acetylenolpyruvoylglucosamine reductase (EC 1.3.1.98), encoded by 709991.5.peg.3768.
- L-alanine + ATP + UDP-N-acetylmuramate -> ADP + proton + hydrogenphosphate + UDP-N-acetylmuramoyl-L-alanine in the cytosol. UDP-N-acetylmuramoyl-L-alanine synthetase (EC 6.3.2.8), encoded by 709991.5.peg.1425.
- ATP + D-Glutamate + UDP-N-acetylmuramoyl-L-alanine -> ADP + proton + hydrogenphosphate + UDP-N-acetylmuramoyl-L-alanyl-D-glutamate in the cytosol. UDP-N-acetylmuramoyl-L-alanyl-D-glutamate synthetase (EC 6.3.2.9), encoded by 709991.5.peg.1428.
- meso-2,6-Diaminoheptanedioate + ATP + UDP-N-acetylmuramoyl-L-alanyl-D-glutamate -> ADP + proton + hydrogenphosphate + UDP-N-acetylmuramoyl-L-alanyl-D-gamma-glutamyl-meso-2,6-diaminopimelate in the cytosol. UDP-N-acetylmuramoyl-L-alanyl-D-glutamyl-meso-2,6-diaminopimelate synthetase (EC 6.3.2.13), encoded by 709991.5.peg.1430.
- D-Alanyl-D-alanine + ATP + UDP-N-acetylmuramoyl-L-alanyl-D-gamma-glutamyl-meso-2,6-diaminopimelate -> ADP + proton + hydrogenphosphate + UDP-N-acetylmuramoyl-L-alanyl-D-glutamyl-meso-2,6-diaminopimeloyl-D-alanyl-D-alanine in the cytosol. UDP-N-acetylmuramoyl-L-alanyl-D-glutamyl-meso-2,6-diaminopimeloyl-D-alanyl-D-alanine synthetase (EC 6.3.2.10), encoded by 709991.5.peg.2318 or 709991.5.peg.3525.
- Undecaprenyl phosphate + UDP-N-acetylmuramoyl-L-alanyl-D-glutamyl-meso-2,6-diaminopimeloyl-D-alanyl-D-alanine -> Undecaprenyl-diphospho-N-acetylmuramoyl-L-alanyl-D-glutamyl-meso-2,6-diaminopimeloyl-D-alanyl-D-alanine + UMP in the cytosol. phospho-N-acetylmuramoyl-pentapeptide-transferase (meso-2,6-diaminopimelate) (EC 2.7.8.13), encoded by 709991.5.peg.1429.
- UDP-N-acetyl-alpha-D-glucosamine(2-) + Undecaprenyl-diphospho-N-acetylmuramoyl-L-alanyl-D-glutamyl-meso-2,6-diaminopimeloyl-D-alanyl-D-alanine -> proton + Undecaprenyl-diphospho-N-acetylmuramoyl-(N-acetylglucosamine)-L-ala-D-glu-meso-2,6-diaminopimeloyl-D-ala-D-ala + UDP in the cytosol. UDP-N-acetylglucosamine-N-acetylmuramyl-(pentapeptide)pyrophosphoryl-undecaprenol N-acetylglucosamine transferase (EC 2.4.1.227), encoded by 709991.5.peg.1426.
- ATP + Ammonium + Undecaprenyl-diphospho-N-acetylmuramoyl-(N-acetylglucosamine)-L-ala-D-glu-meso-2,6-diaminopimeloyl-D-ala-D-ala -> ADP + proton + hydrogenphosphate + Undecaprenyl-diphospho-N-acetylmuramoyl-(N-acetylglucosamine)-L-alanyl-D-glutaminyl-meso-2,6-diaminopimeloyl-D-alanyl-D-alanine in the cytosol. glutamine synthetase (uaagmda) (EC 6.3.1.2), encoded by 709991.5.peg.2983.
- Peptidoglycan polymer (n-1 subunits) + proton + Undecaprenyl-diphospho-N-acetylmuramoyl-(N-acetylglucosamine)-L-ala-D-glu-meso-2,6-diaminopimeloyl-D-ala-D-ala -> Peptidoglycan polymer (n subunits) + carbon dioxide + Undecaprenyl diphosphate in the cytosol. Peptidoglycan subunit synthesis, encoded by 709991.5.peg.918 or 709991.5.peg.1672.
- Water + Undecaprenyl diphosphate -> proton + hydrogenphosphate + Undecaprenyl phosphate in the cytosol. undecaprenyl-diphosphatase, encoded by 709991.5.peg.3434.
- UDP-N-acetyl-alpha-D-glucosamine(2-) + Undecaprenyl phosphate -> UMP + Undecaprenyl diphospho N-acetyl-glucosamine in the cytosol. UDP-N-acetylglucosamine:undecaprenylphosphate N-acetylglucosamine -1-phosphate transferase, encoded by 709991.5.peg.975.
- UDP-N-acetylmuramoyl-L-alanyl-gamma-D-glutamyl-L-lysyl-D-alanyl-D-alanine + Undecaprenyl phosphate -> Undecaprenyl-diphospho-N-acetylmuramoyl-L-alanyl-gamma-D-glutamyl-L-lysyl-D-alanyl-D-alanine + UMP in the cytosol. phospho-N-acetylmuramoyl-pentapeptide-transferase (gamma-glutamate) (EC 2.7.8.13), encoded by 709991.5.peg.1429.
- Undecaprenyl-diphospho-N-acetylmuramoyl-L-alanyl-gamma-D-glutamyl-L-lysyl-D-alanyl-D-alanine + UDP-N-acetyl-alpha-D-glucosamine(2-) -> proton + Undecaprenyl-diphospho-N-acetylmuramoyl-(N-acetylglucosamine)-L-alanyl-gamma-D-glutamyl-L-lysyl-D-alanyl-D-alanine + UDP in the cytosol. UDP-N-acetylglucosamine-N-acetylmuramyl-(pentapeptide)pyrophosphoryl-undecaprenol N-acetylglucosamine transferase (EC 2.4.1.227), encoded by 709991.5.peg.1426.
- ATP + Ammonium + Undecaprenyl-diphospho-N-acetylmuramoyl-(N-acetylglucosamine)-L-alanyl-gamma-D-glutamyl-L-lysyl-D-alanyl-D-alanine -> ADP + proton + hydrogenphosphate + Undecaprenyl-diphospho-N-acetylmuramoyl-(N-acetylglucosamine)-L-alanyl-D-isoglutaminyl-L-lysyl-D-alanyl-D-alanine in the cytosol. glutamine synthetase (uaaGgla) (EC 6.3.1.2, 6.3.5.-), encoded by 709991.5.peg.2983.
- Farnesyl diphosphate + 8 Isopentenyl diphosphate -> 8 Diphosphate + Undecaprenyl diphosphate in the cytosol. Undecaprenyl diphosphate synthase (EC 2.5.1, 2.5.1.31, 2.5.1.), no gene assigned.
- 2-Octaprenyl-6-methoxy-1,4-benzoquinone + S-Adenosyl-L-methionine -> 2-Octaprenyl-3-methyl-6-methoxy-1,4-benzoquinone + S-Adenosyl-L-homocysteine + proton in the cytosol. URFGTT (EC 2.1.1.163, 2.1.1.201), encoded by 709991.5.peg.148.

Genes: 709991.5.peg.975, 709991.5.peg.1568, 709991.5.peg.2983, 709991.5.peg.1429, 709991.5.peg.918, 709991.5.peg.1672, 709991.5.peg.1950, 709991.5.peg.296, 709991.5.peg.984, 709991.5.peg.973, 709991.5.peg.3234, 709991.5.peg.3209, 709991.5.peg.130, 709991.5.peg.1430, 709991.5.peg.1426, 709991.5.peg.1428, 709991.5.peg.1425, 709991.5.peg.3768, 709991.5.peg.3434, 709991.5.peg.2318, 709991.5.peg.3525, 709991.5.peg.148